One subsystem of EMBL GEMs Helicobacter winghamensis ATCC BAA 430, a genome-scale metabolic model of Helicobacter winghamensis ATCC BAA 430: 4 reactions and 4 genes.
The model file names no subsystems; reactions are grouped by the subsystem or pathway that their identifiers have in BiGG, VMH, KEGG or MetaCyc, so a group may be only a fragment of its pathway.

reaction | equation | compartment | EC | gene rule | PMID
L-alanyl-gamma-L-glutamate peptidase | L-alanine-L-glutamate + H2O → L-Alanine + L-Glutamate | cytosol | 3.4.13.18 | WP_006801893.1 | -
Murein lytic transglycosylase (murein4p3p) (periplasm) | Two linked disacharide tetrapeptide and tripeptide murein units (uncrosslinked, middle of chain) → N-Acetyl-D-glucosamine(anhydrous)N-Acetylmuramyl-tripeptide + N-Acetyl-D-glucosamine(anhydrous)N-Acetylmuramyl-tetrapeptide | periplasm | - | WP_006802066.1 or WP_006802083.1 or WP_006803206.1 | -
N-Acetyl-D-glucosamine(anhydrous)N-Acetylmuramyl-tripeptide amidase (periplasm) | N-Acetyl-D-glucosamine(anhydrous)N-Acetylmuramyl-tripeptide + H2O → L-alanine-D-glutamate-meso-2,6-diaminoheptanedioate + N-Acetyl-D-glucosamine(anhydrous)N-Acetylmuramic acid | periplasm | - | - | -
N-Acetyl-D-glucosamine(anhydrous)N-Acetylmuramyl-tetrapeptide amidase (periplasm) | N-Acetyl-D-glucosamine(anhydrous)N-Acetylmuramyl-tetrapeptide + H2O → L-alanine-D-glutamate-meso-2,6-diaminoheptanedioate-D-alanine + N-Acetyl-D-glucosamine(anhydrous)N-Acetylmuramic acid | periplasm | - | - | -

Genes: WP_006801893.1, WP_006802066.1, WP_006802083.1, WP_006803206.1

Subsystem: Murein Recycling